AGORA 1.03 Blautia hansenii VPI C7-24, DSM 20583: Histidine metabolism
Organism: Blautia hansenii VPI C7-24, DSM 20583
14 reactions and 10 genes.

- ATP + 5-Phospho-alpha-D-ribose 1-diphosphate => Diphosphate + 1-(5-Phosphoribosyl)-ATP in the cytosol. ATP phosphoribosyltransferase (EC 2.4.2.17), no gene assigned.
- H2O + 1-(5-Phosphoribosyl)-ATP => H+ + Diphosphate + 1-(5-Phosphoribosyl)-AMP in the cytosol. phosphoribosyl-ATP pyrophosphatase (EC 3.6.1.31), no gene assigned.
- H2O + 1-(5-Phosphoribosyl)-AMP => 1-(5-Phosphoribosyl)-5-[(5-phosphoribosylamino)methylideneamino]imidazole-4-carboxamide in the cytosol. phosphoribosyl-AMP cyclohydrolase (EC 3.5.4.19), no gene assigned.
- 1-(5-Phosphoribosyl)-5-[(5-phosphoribosylamino)methylideneamino]imidazole-4-carboxamide <=> 5-[(5-phospho-1-deoxyribulos-1-ylamino)methylideneamino]-1-(5-phosphoribosyl)imidazole-4-carboxamide in the cytosol. 1-(5-phosphoribosyl)-5-[(5-phosphoribosylamino)methylideneamino)imidazole-4-carboxamide isomerase (EC 5.3.1.16), no gene assigned.
- L-glutamine + 5-[(5-phospho-1-deoxyribulos-1-ylamino)methylideneamino]-1-(5-phosphoribosyl)imidazole-4-carboxamide => 5-Amino-1-(5-Phospho-D-ribosyl)imidazole-4-carboxamide + D-erythro-1-(Imidazol-4-yl)glycerol 3-phosphate + L-glutamate(1-) + H+ in the cytosol. Imidazole-glycerol-3-phosphate synthase (EC 2.4.2.-, 4.1.3.-, 4.3.2.), encoded by 537007.6.peg.2428 or 537007.6.peg.626.
- D-erythro-1-(Imidazol-4-yl)glycerol 3-phosphate => H2O + 3-(Imidazol-4-yl)-2-oxopropyl phosphate in the cytosol. imidazoleglycerol-phosphate dehydratase (EC 4.2.1.19), no gene assigned.
- 2-Oxoglutarate + L-Histidinol phosphate <=> L-glutamate(1-) + 3-(Imidazol-4-yl)-2-oxopropyl phosphate in the cytosol. Histidinol-phosphate aminotransferase (EC 2.6.1.9), encoded by 537007.6.peg.1974.
- H2O + L-Histidinol phosphate => L-Histidinol + phosphate in the cytosol. histidinol-phosphatase (EC 3.1.3.15), encoded by 537007.6.peg.1123.
- H2O + L-Histidinol + 2 NAD+ => 3 H+ + L-histidine + 2 NADH in the cytosol. histidinol dehydrogenase (EC 1.1.1.23), no gene assigned.
- L-histidine => Ammonium + Urocanate in the cytosol. Histidase, encoded by 537007.6.peg.119 or 537007.6.peg.2741.
- H2O + Urocanate => 4-Imidazolone-5-propanoate in the cytosol. Urocanase (EC 4.2.1.49), encoded by 537007.6.peg.965.
- 4-Imidazolone-5-propanoate + H2O => N-Formimidoyl-L-glutamate + H+ in the cytosol. Imidazolonepropionase (EC 3.5.2, 3.5.2.7), encoded by 537007.6.peg.966.
- N-Formimidoyl-L-glutamate + H2O + H+ => Formamide + L-glutamate(1-) in the cytosol. formimidoylglutamase (EC 3.5.3.8), encoded by 537007.6.peg.423.
- H2O + imidazole-4-acetaldehyde + NAD+ => 2 H+ + imidazol-4-ylacetate + NADH in the cytosol. Imidazole Acetaldeyde Dehydrogenase (EC 1.2.1.3), encoded by 537007.6.peg.1015.

Genes: 537007.6.peg.423, 537007.6.peg.119, 537007.6.peg.2741, 537007.6.peg.1123, 537007.6.peg.1974, 537007.6.peg.2428, 537007.6.peg.626, 537007.6.peg.1015, 537007.6.peg.966, 537007.6.peg.965